One subsystem of Path2Models BMID000000140350, a genome-scale metabolic model of Clavibacter michiganensis subsp. michiganensis (strain NCPPB 382): 10 reactions and 12 genes.
The model assigns no subsystems; reactions are grouped by the KEGG pathway of their KEGG reaction, so a group may be only a fragment of its pathway. Arrows are two-way because the pipeline did not curate directions.

1. 5,10-Methylenetetrahydrofolate:glycine hydroxymethyltransferase, EC 2.1.2.1
   (6R)-5,10-methylenetetrahydrofolate + H2O + glycine <=> L-serine + (6S)-5,6,7,8-tetrahydrofolate  (intracellular)
   Genes: CMM_2522 or CMM_2197
   KEGG R00945

2. (5-Glutamyl)-peptide:amino-acid 5-glutamyltransferase, EC 2.3.2.2
   H2O + gamma-Glutamyl-beta-cyanoalanine <=> H(+) + 3-cyano-L-alaninate + L-glutamate  (intracellular)
   Genes: CMM_1923
   KEGG R03970

3. gamma-Glutamyl-beta-aminopropiononitrile amidohydrolase, EC 2.3.2.2
   H2O + gamma-glutamyl-beta-aminopropiononitrile <=> β-aminopropionitrile + L-glutamate  (intracellular)
   Genes: CMM_1923
   KEGG R03971

4. RXN-5341.c, EC 3.2.1.21
   H2O + linamarin <=> beta-D-glucose + 2-hydroxy-2-methylpropanenitrile  (intracellular)
   Genes: CMM_0082 or CMM_0083 or CMM_0088 or CMM_0100 or CMM_0101 or CMM_0299 or CMM_0883 or CMM_1041
   KEGG R10040

5. RXN-9674.c, EC 3.2.1.21
   beta-D-glucose + (2R)-2-hydroxy-2-methylbutanenitrile <=> lotaustralin + H2O  (intracellular)
   Genes: CMM_0082 or CMM_0083 or CMM_0088 or CMM_0100 or CMM_0101 or CMM_0299 or CMM_0883 or CMM_1041
   KEGG R10039

6. RXN-9588.c, EC 3.2.1.-, 3.2.1.21
   H2O + dhurrin <=> beta-D-glucose + (S)-4-hydroxymandelonitrile  (intracellular)
   Genes: CMM_0082 or CMM_0083 or CMM_0088 or CMM_0100 or CMM_0101 or CMM_0299 or CMM_0883 or CMM_1041
   KEGG R10035

7. amygdalin beta-glucosidase, EC 3.2.1.117, 3.2.1.21
   H2O + (R)-amygdalin <=> (R)-prunasin + D-glucopyranose  (intracellular)
   Genes: CMM_0082 or CMM_0083 or CMM_0088 or CMM_0100 or CMM_0101 or CMM_0299 or CMM_0883 or CMM_1041
   KEGG R02985

8. (R)-Prunasin beta-D-glucohydrolase, EC 3.2.1.118, 3.2.1.21
   H2O + (R)-prunasin <=> mandelonitrile + D-glucopyranose  (intracellular)
   Genes: CMM_0082 or CMM_0083 or CMM_0088 or CMM_0100 or CMM_0101 or CMM_0299 or CMM_0883 or CMM_1041
   KEGG R02558

9. L-Asparagine amidohydrolase, EC 3.5.1.1, 3.5.1.38, 3.5.5.4
   NH4(+) + L-aspartate(1-) <=> L-asparagine zwitterion + H2O  (intracellular)
   Genes: CMM_1146
   KEGG R00485

10. L-aspartate:ammonia ligase (AMP-forming), EC 6.3.1.1, 6.3.5.4
   H(+) + diphosphate(3-) + AMP + L-asparagine zwitterion <=> NH4(+) + ATP + L-aspartate(1-)  (intracellular)
   Genes: CMM_1146
   KEGG R00483

Subsystem: Cyanoamino acid metabolism